One subsystem of target_model_Cluster32_terpene_nrps (kaist-sbml/gem), a genome-scale metabolic model of an organism or community that the file does not name: 45 reactions and 61 genes.

1. acetyl-CoA acyltransferase (hexadecanoyl-CoA) (r)
   CoA + 3-Oxooctadecanoyl-CoA <=> Palmitoyl-CoA (n-C16:0CoA) + Acetyl-CoA  (cytoplasm)
   Genes: SVEN_RS04315 or SVEN_RS28910 or SVEN_RS08175 or SVEN_RS25060 or SVEN_RS34080 or SVEN_RS13995 or SVEN_RS31770 or SVEN_RS10045 or SVEN_RS04315 or SVEN_RS08175 or SVEN_RS25060 or SVEN_RS34080 or SVEN_RS13995 or SVEN_RS10045

2. acetyl-CoA C-acetyltransferase, EC 2.3.1.9
   2 Acetyl-CoA <=> CoA + Acetoacetyl-CoA  (cytoplasm)
   Genes: SVEN_RS04315 or SVEN_RS28910 or SVEN_RS08175 or SVEN_RS25060 or SVEN_RS34080 or SVEN_RS13995 or SVEN_RS31770 or SVEN_RS10045 or SVEN_RS04315 or SVEN_RS28910 or SVEN_RS08175 or SVEN_RS25060 or SVEN_RS34080 or SVEN_RS13995 or SVEN_RS31770 or SVEN_RS10045 or SVEN_RS04315 or SVEN_RS28910 or SVEN_RS08175 or SVEN_RS25060 or SVEN_RS34080 or SVEN_RS13995 or SVEN_RS31770 or SVEN_RS10045

3. 3-hydroxyacyl-CoA dehydrogenase (acetoacetyl-CoA), EC 1.1.1.35
   H+ + NADH + Acetoacetyl-CoA <=> NAD+ + (S)-3-Hydroxybutanoyl-CoA  (cytoplasm)
   Genes: SVEN_RS05795 or SVEN_RS24990 or SVEN_RS17830 or SVEN_RS31270 or SVEN_RS28905 or SVEN_RS31775

4. acetyl-CoA C-acyltransferase (butanoyl-CoA) (r), EC 2.3.1.16, 2.3.1.9
   Acetyl-CoA + Butanoyl-CoA <=> CoA + 3-Oxohexanoyl-CoA  (cytoplasm)
   Genes: SVEN_RS04315 or SVEN_RS28910 or SVEN_RS08175 or SVEN_RS25060 or SVEN_RS34080 or SVEN_RS13995 or SVEN_RS31770 or SVEN_RS10045 or SVEN_RS04315 or SVEN_RS08175 or SVEN_RS25060 or SVEN_RS34080 or SVEN_RS13995 or SVEN_RS10045

5. 3-hydroxyacyl-CoA dehydrogenase (3-oxohexanoyl-CoA), EC 1.1.1.211, 1.1.1.35
   NADH + 3-Oxohexanoyl-CoA + H+ <=> (S)-3-Hydroxyhexanoyl-CoA + NAD+  (cytoplasm)
   Genes: SVEN_RS05795 or SVEN_RS24990 or SVEN_RS17830 or SVEN_RS31270 or SVEN_RS28905 or SVEN_RS31775

6. 3-hydroxyacyl-CoA dehydratase (3-hydroxyhexanoyl-CoA), EC 4.2.1.17, 4.2.1.74
   (S)-3-Hydroxyhexanoyl-CoA <=> H2O + trans-Hex-2-enoyl-CoA  (cytoplasm)
   Genes: SVEN_RS05795 or SVEN_RS24990 or SVEN_RS17830 or SVEN_RS31270 or SVEN_RS28905 or SVEN_RS31775

7. acyl-CoA dehydrogenase (hexanoyl-CoA), EC 1.3.99.3
   FAD + Hexanoyl-CoA (n-C6:0CoA) <=> trans-Hex-2-enoyl-CoA + FADH2  (cytoplasm)
   Genes: SVEN_RS06385 or SVEN_RS06325 or SVEN_RS00810 or SVEN_RS12640 or SVEN_RS33535 or SVEN_RS35775 or SVEN_RS01600 or SVEN_RS06385 or SVEN_RS26530 or SVEN_RS18555 or SVEN_RS12600 or SVEN_RS29565 or SVEN_RS03955 or SVEN_RS31240 or SVEN_RS29605 or SVEN_RS28810 or SVEN_RS20805 or SVEN_RS12640 or SVEN_RS01505 or SVEN_RS04970 or SVEN_RS27655 or SVEN_RS35775 or SVEN_RS32075 or SVEN_RS31765

8. acetyl-CoA C-acyltransferase (hexanoyl-CoA) (r), EC 2.3.1.9
   Hexanoyl-CoA (n-C6:0CoA) + Acetyl-CoA <=> 3-Oxooctanoyl-CoA + CoA  (cytoplasm)
   Genes: SVEN_RS04315 or SVEN_RS28910 or SVEN_RS08175 or SVEN_RS25060 or SVEN_RS34080 or SVEN_RS13995 or SVEN_RS31770 or SVEN_RS10045 or SVEN_RS04315 or SVEN_RS08175 or SVEN_RS25060 or SVEN_RS34080 or SVEN_RS13995 or SVEN_RS10045

9. 3-hydroxyacyl-CoA dehydrogenase (3-oxooctanoyl-CoA), EC 1.1.1.211, 1.1.1.35
   NADH + 3-Oxooctanoyl-CoA + H+ <=> (S)-3-Hydroxyoctanoyl-CoA + NAD+  (cytoplasm)
   Genes: SVEN_RS05795 or SVEN_RS24990 or SVEN_RS17830 or SVEN_RS31270 or SVEN_RS28905 or SVEN_RS31775

10. 3-hydroxyacyl-CoA dehydratase (3-hydroxyoctanoyl-CoA), EC 4.2.1.17, 4.2.1.74
   (S)-3-Hydroxyoctanoyl-CoA <=> trans-Oct-2-enoyl-CoA + H2O  (cytoplasm)
   Genes: SVEN_RS05795 or SVEN_RS24990 or SVEN_RS17830 or SVEN_RS31270 or SVEN_RS28905 or SVEN_RS31775

11. acyl-CoA dehydrogenase (octanoyl-CoA), EC 1.3.3.6, 1.3.8.7, 1.3.8.8
   Octanoyl-CoA (n-C8:0CoA) + FAD <=> trans-Oct-2-enoyl-CoA + FADH2  (cytoplasm)
   Genes: SVEN_RS06385 or SVEN_RS06325 or SVEN_RS00810 or SVEN_RS12640 or SVEN_RS33535 or SVEN_RS35775 or SVEN_RS01600 or SVEN_RS06385 or SVEN_RS26530 or SVEN_RS18555 or SVEN_RS12600 or SVEN_RS29565 or SVEN_RS03955 or SVEN_RS31240 or SVEN_RS29605 or SVEN_RS28810 or SVEN_RS20805 or SVEN_RS12640 or SVEN_RS01505 or SVEN_RS04970 or SVEN_RS27655 or SVEN_RS35775 or SVEN_RS32075 or SVEN_RS31765

12. acetyl-CoA C-acyltransferase (octanoyl-CoA) (r), EC 2.3.1.16, 2.3.1.9
   Octanoyl-CoA (n-C8:0CoA) + Acetyl-CoA <=> CoA + 3-Oxodecanoyl-CoA  (cytoplasm)
   Genes: SVEN_RS04315 or SVEN_RS28910 or SVEN_RS08175 or SVEN_RS25060 or SVEN_RS34080 or SVEN_RS13995 or SVEN_RS31770 or SVEN_RS10045 or SVEN_RS04315 or SVEN_RS08175 or SVEN_RS25060 or SVEN_RS34080 or SVEN_RS13995 or SVEN_RS10045

13. 3-hydroxyacyl-CoA dehydrogenase (3-oxodecanoyl-CoA), EC 1.1.1.211, 1.1.1.35
   NADH + 3-Oxodecanoyl-CoA + H+ <=> (S)-3-Hydroxydecanoyl-CoA + NAD+  (cytoplasm)
   Genes: SVEN_RS05795 or SVEN_RS24990 or SVEN_RS17830 or SVEN_RS31270 or SVEN_RS28905 or SVEN_RS31775

14. 3-hydroxyacyl-CoA dehydratase (3-hydroxydecanoyl-CoA), EC 4.2.1.17, 4.2.1.74
   (S)-3-Hydroxydecanoyl-CoA <=> trans-Dec-2-enoyl-CoA + H2O  (cytoplasm)
   Genes: SVEN_RS05795 or SVEN_RS24990 or SVEN_RS17830 or SVEN_RS31270 or SVEN_RS28905 or SVEN_RS31775

15. acyl-CoA dehydrogenase (decanoyl-CoA), EC 1.3.99.3
   Decanoyl-CoA (n-C10:0CoA) + FAD <=> trans-Dec-2-enoyl-CoA + FADH2  (cytoplasm)
   Genes: SVEN_RS06385 or SVEN_RS06325 or SVEN_RS00810 or SVEN_RS12640 or SVEN_RS33535 or SVEN_RS35775 or SVEN_RS01600 or SVEN_RS06385 or SVEN_RS26530 or SVEN_RS18555 or SVEN_RS12600 or SVEN_RS29565 or SVEN_RS03955 or SVEN_RS31240 or SVEN_RS29605 or SVEN_RS28810 or SVEN_RS20805 or SVEN_RS12640 or SVEN_RS01505 or SVEN_RS04970 or SVEN_RS27655 or SVEN_RS35775 or SVEN_RS32075 or SVEN_RS31765

16. acetyl-CoA C-acyltransferase (decanoyl-CoA) (r), EC 2.3.1.9
   Acetyl-CoA + Decanoyl-CoA (n-C10:0CoA) <=> CoA + 3-Oxododecanoyl-CoA  (cytoplasm)
   Genes: SVEN_RS04315 or SVEN_RS28910 or SVEN_RS08175 or SVEN_RS25060 or SVEN_RS34080 or SVEN_RS13995 or SVEN_RS31770 or SVEN_RS10045 or SVEN_RS04315 or SVEN_RS08175 or SVEN_RS25060 or SVEN_RS34080 or SVEN_RS13995 or SVEN_RS10045

17. 3-hydroxyacyl-CoA dehydrogenase (3-oxododecanoyl-CoA), EC 1.1.1.211, 1.1.1.35
   3-Oxododecanoyl-CoA + H+ + NADH <=> NAD+ + (S)-3-Hydroxydodecanoyl-CoA  (cytoplasm)
   Genes: SVEN_RS05795 or SVEN_RS24990 or SVEN_RS17830 or SVEN_RS31270 or SVEN_RS28905 or SVEN_RS31775

18. 3-hydroxyacyl-CoA dehydratase (3-hydroxydodecanoyl-CoA), EC 4.2.1.17, 4.2.1.74
   (S)-3-Hydroxydodecanoyl-CoA <=> H2O + trans-Dodec-2-enoyl-CoA  (cytoplasm)
   Genes: SVEN_RS05795 or SVEN_RS24990 or SVEN_RS17830 or SVEN_RS31270 or SVEN_RS28905 or SVEN_RS31775

19. acyl-CoA dehydrogenase (dodecanoyl-CoA), EC 1.3.3.6, 1.3.8.7, 1.3.8.8
   Dodecanoyl-CoA (n-C12:0CoA) + FAD <=> FADH2 + trans-Dodec-2-enoyl-CoA  (cytoplasm)
   Genes: SVEN_RS06385 or SVEN_RS06325 or SVEN_RS00810 or SVEN_RS12640 or SVEN_RS33535 or SVEN_RS35775 or SVEN_RS01600 or SVEN_RS06385 or SVEN_RS26530 or SVEN_RS18555 or SVEN_RS12600 or SVEN_RS29565 or SVEN_RS03955 or SVEN_RS31240 or SVEN_RS29605 or SVEN_RS28810 or SVEN_RS20805 or SVEN_RS12640 or SVEN_RS01505 or SVEN_RS04970 or SVEN_RS27655 or SVEN_RS35775 or SVEN_RS32075 or SVEN_RS31765

20. acetyl-CoA C-acyltransferase (dodecanoyl-CoA) (r), EC 2.3.1.16, 2.3.1.9
   Dodecanoyl-CoA (n-C12:0CoA) + Acetyl-CoA <=> CoA + 3-Oxotetradecanoyl-CoA  (cytoplasm)
   Genes: SVEN_RS04315 or SVEN_RS28910 or SVEN_RS08175 or SVEN_RS25060 or SVEN_RS34080 or SVEN_RS13995 or SVEN_RS31770 or SVEN_RS10045 or SVEN_RS04315 or SVEN_RS08175 or SVEN_RS25060 or SVEN_RS34080 or SVEN_RS13995 or SVEN_RS10045

21. 3-hydroxyacyl-CoA dehydrogenase (3-oxotetradecanoyl-CoA), EC 1.1.1.211, 1.1.1.35
   3-Oxotetradecanoyl-CoA + NADH + H+ <=> NAD+ + (S)-3-Hydroxytetradecanoyl-CoA  (cytoplasm)
   Genes: SVEN_RS05795 or SVEN_RS24990 or SVEN_RS17830 or SVEN_RS31270 or SVEN_RS28905 or SVEN_RS31775

22. 3-hydroxyacyl-CoA dehydratase (3-hydroxytetradecanoyl-CoA), EC 4.2.1.17, 4.2.1.74
   (S)-3-Hydroxytetradecanoyl-CoA <=> trans-Tetradec-2-enoyl-CoA + H2O  (cytoplasm)
   Genes: SVEN_RS05795 or SVEN_RS24990 or SVEN_RS17830 or SVEN_RS31270 or SVEN_RS28905 or SVEN_RS31775

23. acyl-CoA dehydrogenase (tetradecanoyl-CoA), EC 1.3.3.6, 1.3.8.7, 1.3.8.8
   FAD + Tetradecanoyl-CoA (n-C14:0CoA) <=> FADH2 + trans-Tetradec-2-enoyl-CoA  (cytoplasm)
   Genes: SVEN_RS06385 or SVEN_RS06325 or SVEN_RS00810 or SVEN_RS12640 or SVEN_RS33535 or SVEN_RS35775 or SVEN_RS01600 or SVEN_RS06385 or SVEN_RS26530 or SVEN_RS18555 or SVEN_RS12600 or SVEN_RS29565 or SVEN_RS03955 or SVEN_RS31240 or SVEN_RS29605 or SVEN_RS28810 or SVEN_RS20805 or SVEN_RS12640 or SVEN_RS01505 or SVEN_RS04970 or SVEN_RS27655 or SVEN_RS35775 or SVEN_RS32075 or SVEN_RS31765

24. 3-cis-2-trans-enoyl-CoA isomerase, EC 5.3.3.8
   Tetradecenoyl-CoA (n-C14:1CoA) <=> trans-Tetradec-2-enoyl-CoA  (cytoplasm)
   Genes: SVEN_RS05795 or SVEN_RS24990 or SVEN_RS17830 or SVEN_RS31270 or SVEN_RS28905 or SVEN_RS31775

25. acetyl-CoA C-acyltransferase (tetradecanoyl-CoA) (r), EC 2.3.1.155, 2.3.1.16, 2.3.1.9
   Acetyl-CoA + Tetradecanoyl-CoA (n-C14:0CoA) <=> CoA + 3-Oxohexadecanoyl-CoA  (cytoplasm)
   Genes: SVEN_RS04315 or SVEN_RS28910 or SVEN_RS08175 or SVEN_RS25060 or SVEN_RS34080 or SVEN_RS13995 or SVEN_RS31770 or SVEN_RS10045 or SVEN_RS04315 or SVEN_RS08175 or SVEN_RS25060 or SVEN_RS34080 or SVEN_RS13995 or SVEN_RS10045

26. 3-hydroxyacyl-CoA dehydrogenase (3-oxohexadecanoyl-CoA), EC 1.1.1.211, 1.1.1.35
   H+ + 3-Oxohexadecanoyl-CoA + NADH <=> NAD+ + (S)-3-Hydroxyhexadecanoyl-CoA  (cytoplasm)
   Genes: SVEN_RS05795 or SVEN_RS24990 or SVEN_RS17830 or SVEN_RS31270 or SVEN_RS28905 or SVEN_RS31775

27. 3-hydroxyacyl-CoA dehydratase (3-hydroxyhexadecanoyl-CoA), EC 4.2.1.17, 4.2.1.74
   (S)-3-Hydroxyhexadecanoyl-CoA <=> trans-Hexadec-2-enoyl-CoA + H2O  (cytoplasm)
   Genes: SVEN_RS05795 or SVEN_RS24990 or SVEN_RS17830 or SVEN_RS31270 or SVEN_RS28905 or SVEN_RS31775

28. acyl-CoA dehydrogenase (hexadecanoyl-CoA), EC 1.3.3.6, 1.3.8.7, 1.3.8.8
   FAD + Palmitoyl-CoA (n-C16:0CoA) <=> trans-Hexadec-2-enoyl-CoA + FADH2  (cytoplasm)
   Genes: SVEN_RS06385 or SVEN_RS06325 or SVEN_RS00810 or SVEN_RS12640 or SVEN_RS33535 or SVEN_RS35775 or SVEN_RS01600 or SVEN_RS06385 or SVEN_RS26530 or SVEN_RS18555 or SVEN_RS12600 or SVEN_RS29565 or SVEN_RS03955 or SVEN_RS31240 or SVEN_RS29605 or SVEN_RS28810 or SVEN_RS20805 or SVEN_RS12640 or SVEN_RS01505 or SVEN_RS04970 or SVEN_RS27655 or SVEN_RS35775 or SVEN_RS32075 or SVEN_RS31765

29. 3-cis-2-trans-enoyl-CoA isomerase, EC 5.3.3.8
   Hexadecenoyl-CoA (n-C16:1CoA) <=> trans-Hexadec-2-enoyl-CoA  (cytoplasm)
   Genes: SVEN_RS05795 or SVEN_RS24990 or SVEN_RS17830 or SVEN_RS31270 or SVEN_RS28905 or SVEN_RS31775

30. acetyl-CoA carboxylase, EC 6.4.1.2
   Bicarbonate + ATP + Acetyl-CoA => ADP + Malonyl-CoA + H+ + Phosphate  (cytoplasm)
   Genes: SCO2445 or (SVEN_RS22800 and SVEN_RS20800 and SVEN_RS12630 and SVEN_RS12625 and SVEN_RS22830 and SVEN_RS20795 and SVEN_RS25900 and SVEN_RS29720 and SCO5536) or SVEN_RS22800 or SVEN_RS20800 or SVEN_RS12630

31. Malonyl-CoA-ACP transacylase, EC 2.3.1.-, 2.3.1.0, 2.3.1.39
   acyl carrier protein + Malonyl-CoA <=> Malonyl-[acyl-carrier protein] + CoA  (cytoplasm)
   Genes: (SVEN_RS10840 and SVEN_RS10850) or SCO0549 or SCO1267 or SCO1272

32. beta-ketoacyl-ACP synthase, EC 2.3.1.-, 2.3.1.179, 2.3.1.180
   Acetyl-ACP + Malonyl-[acyl-carrier protein] + H+ => CO2 + acyl carrier protein + Acetoacetyl-ACP  (cytoplasm)
   Genes: SVEN_RS10855 or SVEN_RS30915 or SVEN_RS33660 or SVEN_RS30710 or SVEN_RS10855 or SVEN_RS33655 or SVEN_RS30915 or SVEN_RS29670 or SVEN_RS33660 or SVEN_RS29650 or SVEN_RS30710

33. 2-Methyl-butanoyl-CoA-ACP transacylase
   acyl carrier protein + 2-Methylbutanoyl-CoA <=> CoA + Ante-isovaleryl-ACP (ante-iso-C5:0ACP)  (cytoplasm)
   Genes: SVEN_RS31530 or SVEN_RS17070 or SVEN_RS10845 or (SVEN_RS10850 and SVEN_RS31530 and SVEN_RS17070 and SVEN_RS30700 and SVEN_RS10845) or SCO0549 or SCO1267 or SCO1272

34. Acetyl-CoA ACP transacylase, EC 2.3.1.-, 2.3.1.179, 2.3.1.180
   acyl carrier protein + Acetyl-CoA <=> CoA + Acetyl-ACP  (cytoplasm)
   Genes: SVEN_RS31530 or SVEN_RS17070 or SVEN_RS10845 or (SVEN_RS10850 and SVEN_RS31530 and SVEN_RS17070 and SVEN_RS30700 and SVEN_RS10845) or SCO0549 or SCO1267 or SCO1272

35. Butyryl-CoA-ACP transacylase
   acyl carrier protein + Butanoyl-CoA <=> Butyryl-ACP (n-C4:0ACP) + CoA  (cytoplasm)
   Genes: SVEN_RS31530 or SVEN_RS17070 or SVEN_RS10845 or (SVEN_RS10850 and SVEN_RS31530 and SVEN_RS17070 and SVEN_RS30700 and SVEN_RS10845) or SCO0549 or SCO1267 or SCO1272

36. Isobutiryl-CoA-ACP transacylase
   acyl carrier protein + Isobutyryl-CoA <=> CoA + Isobutyryl-ACP (iso-C4:0ACP)  (cytoplasm)
   Genes: SVEN_RS31530 or SVEN_RS17070 or SVEN_RS10845 or (SVEN_RS10850 and SVEN_RS31530 and SVEN_RS17070 and SVEN_RS30700 and SVEN_RS10845) or SCO0549 or SCO1267 or SCO1272

37. Isovaleryl-CoA-ACP transacylase
   acyl carrier protein + Isovaleryl-CoA <=> CoA + Isovaleryl-ACP (iso-C5:0ACP)  (cytoplasm)
   Genes: SVEN_RS31530 or SVEN_RS17070 or SVEN_RS10845 or (SVEN_RS10850 and SVEN_RS31530 and SVEN_RS17070 and SVEN_RS30700 and SVEN_RS10845) or SCO0549 or SCO1267 or SCO1272

38. Propionyl-CoA-ACP transacylase
   acyl carrier protein + Propanoyl-CoA <=> CoA + Propionyl-ACP (n-C3:0ACP)  (cytoplasm)
   Genes: SVEN_RS31530 or SVEN_RS17070 or SVEN_RS10845 or (SVEN_RS10850 and SVEN_RS31530 and SVEN_RS17070 and SVEN_RS30700 and SVEN_RS10845) or SCO0549 or SCO1267 or SCO1272

39. beta-ketoacyl-ACP synthase (2), EC 2.3.1.180
   Malonyl-[acyl-carrier protein] + Acetyl-CoA + H+ => CO2 + CoA + Acetoacetyl-ACP  (cytoplasm)
   Genes: SVEN_RS31530 or SVEN_RS17070 or SVEN_RS10845 or (SVEN_RS10850 and SVEN_RS31530 and SVEN_RS17070 and SVEN_RS30700 and SVEN_RS10845) or SCO0549 or SCO1267 or SCO1272

40. Malonyl-ACP decarboxylase, EC 2.3.1, 4.1.1.87
   Malonyl-[acyl-carrier protein] + H+ => Acetyl-ACP + CO2  (cytoplasm)
   Genes: SVEN_RS10855 or SVEN_RS30915 or SVEN_RS33660 or SVEN_RS30710

41. acyl-CoA dehydrogenase (butanoyl-CoA), EC 1.3.3.6, 1.3.8.1, 1.3.8.7
   FAD + Butanoyl-CoA <=> FADH2 + Crotonoyl-CoA  (cytoplasm)
   Genes: SVEN_RS06385 or SVEN_RS06325 or SVEN_RS00810 or SVEN_RS12640 or SVEN_RS33535 or SVEN_RS35775 or SVEN_RS01600 or SVEN_RS06385 or SVEN_RS26530 or SVEN_RS18555 or SVEN_RS12600 or SVEN_RS29565 or SVEN_RS03955 or SVEN_RS31240 or SVEN_RS29605 or SVEN_RS28810 or SVEN_RS20805 or SVEN_RS12640 or SVEN_RS01505 or SVEN_RS04970 or SVEN_RS27655 or SVEN_RS35775 or SVEN_RS32075 or SVEN_RS31765

42. acyl-CoA dehydrogenase (octadecanoyl-CoA)
   FAD + Stearoyl-CoA (n-C18:0CoA) <=> FADH2 + trans-Octadec-2-enoyl-CoA  (cytoplasm)
   Genes: SVEN_RS06385 or SVEN_RS06325 or SVEN_RS00810 or SVEN_RS12640 or SVEN_RS33535 or SVEN_RS35775 or SVEN_RS01600 or SVEN_RS06385 or SVEN_RS26530 or SVEN_RS18555 or SVEN_RS12600 or SVEN_RS29565 or SVEN_RS03955 or SVEN_RS31240 or SVEN_RS29605 or SVEN_RS28810 or SVEN_RS20805 or SVEN_RS12640 or SVEN_RS01505 or SVEN_RS04970 or SVEN_RS27655 or SVEN_RS35775 or SVEN_RS32075 or SVEN_RS31765

43. 3-cis-2-trans-enoyl-CoA isomerase, EC 5.3.3.8
   Octadecenoyl-CoA (n-C18:1CoA) <=> trans-Octadec-2-enoyl-CoA  (cytoplasm)
   Genes: SVEN_RS05795 or SVEN_RS24990 or SVEN_RS17830 or SVEN_RS31270 or SVEN_RS28905 or SVEN_RS31775

44. 3-hydroxyacyl-CoA dehydratase (3-hydroxyoctadecanoyl-CoA), EC 4.2.1.134, 4.2.1.17
   (S)-3-Hydroxyoctadecanoyl-CoA <=> trans-Octadec-2-enoyl-CoA + H2O  (cytoplasm)
   Genes: SVEN_RS05795 or SVEN_RS24990 or SVEN_RS17830 or SVEN_RS31270 or SVEN_RS28905 or SVEN_RS31775

45. 3-hydroxyacyl-CoA dehydrogenase (3-oxooctadecanoyl-CoA), EC 1.1.1.35
   3-Oxooctadecanoyl-CoA + H+ + NADH <=> (S)-3-Hydroxyoctadecanoyl-CoA + NAD+  (cytoplasm)
   Genes: SVEN_RS05795 or SVEN_RS24990 or SVEN_RS17830 or SVEN_RS31270 or SVEN_RS28905 or SVEN_RS31775

Genes: SVEN_RS31530, SVEN_RS17070, SVEN_RS10845, SVEN_RS10850, SVEN_RS30700, SCO0549, SCO1267, SCO1272, SVEN_RS04315, SVEN_RS28910, SVEN_RS08175, SVEN_RS25060, SVEN_RS34080, SVEN_RS13995, SVEN_RS31770, SVEN_RS10045, SCO2445, SVEN_RS22800, SVEN_RS20800, SVEN_RS12630, SVEN_RS12625, SVEN_RS22830, SVEN_RS20795, SVEN_RS25900, SVEN_RS29720, SCO5536, SVEN_RS06385, SVEN_RS06325, SVEN_RS00810, SVEN_RS12640, SVEN_RS33535, SVEN_RS35775, SVEN_RS01600, SVEN_RS26530, SVEN_RS18555, SVEN_RS12600, SVEN_RS29565, SVEN_RS03955, SVEN_RS31240, SVEN_RS29605, SVEN_RS28810, SVEN_RS20805, SVEN_RS01505, SVEN_RS04970, SVEN_RS27655, SVEN_RS32075, SVEN_RS31765, SVEN_RS05795, SVEN_RS24990, SVEN_RS17830, SVEN_RS31270, SVEN_RS28905, SVEN_RS31775, SVEN_RS10855, SVEN_RS30915, SVEN_RS33660, SVEN_RS30710, SVEN_RS33655, SVEN_RS29670, SVEN_RS29650, SVEN_RS10840

Subsystem: Membrane Lipid Metabolism